179636.0 (lanl/friendlyNets): Streptomycin biosynthesis
Organism: Alicycliphilus denitrificans
5 reactions and 6 genes.
The model file names no subsystems; reactions are grouped by the subsystem or pathway that their identifiers have in BiGG, VMH, KEGG or MetaCyc, so a group may be only a fragment of its pathway.

1. dTTP:alpha-D-glucose-1-phosphate thymidylyltransferase (rxn01675_c0), EC 2.7.7.24
   Glucose-1-phosphate + TTP → PPi + dTDPglucose  (cytosol)
   Genes: QKD42765.1

2. dTDPglucose 4,6-hydro-lyase (rxn01997_c0), EC 4.2.1.46
   dTDPglucose → H2O + dTDP-4-oxo-6-deoxy-D-glucose  (cytosol)
   Genes: QKD42763.1 or QKD42609.1

3. dTDP-4-dehydro-6-deoxy-D-glucose 3,5-epimerase (rxn02000_c0), EC 5.1.3.13
   dTDP-4-oxo-6-deoxy-D-glucose ⇌ dTDP-4-oxo-L-rhamnose  (cytosol)
   Genes: QKD42766.1

4. dTDP-6-deoxy-L-mannose:NADP+ 4-oxidoreductase (rxn02003_c0), EC 1.1.1.133
   dTDP-rhamnose + NADP ⇌ NADPH + H+ + dTDP-4-oxo-L-rhamnose  (cytosol)
   Genes: QKD42764.1

5. 1D-myo-Inositol 3-phosphate phosphohydrolase (rxn00883_c0), EC 3.1.3.25
   Inositol 3-phosphate + H2O → Phosphate + L-Inositol  (cytosol)
   Genes: QKD43242.1

Genes: QKD42766.1, QKD42763.1, QKD42609.1, QKD42765.1, QKD43242.1, QKD42764.1